1122992.3 (emmamglass/bacterialvaginosis_interactions): One carbon pool by folate
Organism: Hoylesella timonensis 4401737 = DSM 22865 = JCM 15640
15 reactions and 10 genes.
The model file names no subsystems; reactions are grouped by the subsystem or pathway that their identifiers have in BiGG, VMH, KEGG or MetaCyc, so a group may be only a fragment of its pathway.
Identifiers like pit:PIN17_A1822 are KEGG genes, often of other species, which seem to stand in for this genome's matching genes.

1. 5-Formyltetrahydrofolate:L-glutamate N-formiminotransferase (rxn02283_c), EC 2.1.2.5
   L-Glutamate + 5-Formyltetrahydrofolate => N-Formyl-L-glutamate + H+ + Tetrahydrofolate  (cytosol)
   Genes: pit:PIN17_A1822

2. 10-Formyltetrahydrofolate:L-methionyl-tRNA N-formyltransferase (rxn30128_c), EC 2.1.2.9
   L-Methionyl-tRNA + 10-Formyltetrahydrofolate <=> N-Formylmethionyl-tRNA + H+ + Tetrahydrofolate  (cytosol)
   Genes: poc:NCTC13071_01923 or thep:DYI95_004580

3. 5,6,7,8-Tetrahydrofolate:Nadp+ Oxidoreductase (rxn12649_c), EC 1.5.1.3
   Folate + 2 NADPH + 2 H+ <=> 2 NADP + Tetrahydrofolate  (cytosol)
   Genes: peo:AS203_04925

4. 5,6,7,8-tetrahydrofolate:NADP+ oxidoreductase (rxn30104_c), EC 1.5.1.3
   NADP + Tetrahydrofolate <=> NADPH + H+ + Dihydrofolate  (cytosol)
   Genes: peo:AS203_04925

5. Dihydrofolate:NAD+ oxidoreductase (rxn01601_c), EC 1.5.1.3
   Dihydrofolate + NAD <=> NADH + H+ + Folate  (cytosol)
   Genes: peo:AS203_04925

6. 5,6,7,8-Tetrahydrofolate:NAD+ oxidoreductase (rxn14120_c), EC 1.5.1.3
   2 NAD + Tetrahydrofolate <=> 2 NADH + 2 H+ + Folate  (cytosol)
   Genes: peo:AS203_04925

7. Dihydrofolate:NADP+ oxidoreductase (rxn01602_c), EC 1.5.1.3
   NADP + Dihydrofolate <=> NADPH + H+ + Folate  (cytosol)
   Genes: peo:AS203_04925

8. 5,6,7,8-Tetrahydrofolate:NAD+ oxidoreductase (rxn32434_c), EC 1.5.1.3
   NADH + H+ + Dihydrofolate <=> NAD + Tetrahydrofolate  (cytosol)
   Genes: peo:AS203_04925

9. Formate--Tetrahydrofolate Ligase (rxn31923_c), EC 6.3.4.3
   ATP + Formate + Tetrahydrofolate <=> ADP + Phosphate + 10-Formyltetrahydrofolate  (cytosol)
   Genes: pdt:Prede_0959

10. Methenyltetrahydrofolate Cyclohydrolase (rxn35246_c), EC 3.5.4.9
   H+ + 10-Formyltetrahydrofolate <=> H2O + 5-10-Methenyltetrahydrofolate  (cytosol)
   Genes: pru:PRU_1152

11. 5-Formiminotetrahydrofolate ammonia-lyase (cyclizing) (rxn01654_c), EC 4.3.1.4
   5-Formiminotetrahydrofolate + 2 H+ <=> 5-10-Methenyltetrahydrofolate + NH3  (cytosol)
   Genes: pit:PIN17_A1822

12. Methylenetetrahydrofolate Dehydrogenase (Nadp+) (rxn32777_c), EC 1.5.1.5
   NADPH + 5-10-Methenyltetrahydrofolate <=> NADP + 5-10-Methylenetetrahydrofolate  (cytosol)
   Genes: pru:PRU_1152

13. N2-Formyl-N1-(5-phospho-D-ribosyl)glycinamide formyltransferase (rxn35343_c), EC 2.1.2.2
   2 H+ + Tetrahydrofolate + N-Formyl-GAR <=> H2O + 5-10-Methenyltetrahydrofolate + GAR  (cytosol)
   Genes: pru:PRU_2043

14. 5-Formyltetrahydrofolate Cyclo-Ligase (rxn32228_c), EC 6.3.3.2
   ATP + 5-Formyltetrahydrofolate => ADP + Phosphate + 5-10-Methenyltetrahydrofolate  (cytosol)
   Genes: lpil:LIP_0154 or pfus:ADJ77_02435

15. RXN-6321 (rxn24149_c), EC 2.1.2.10
   H+ + 5-Formyltetrahydrofolate => H2O + 5-10-Methenyltetrahydrofolate  (cytosol)
   Genes: peo:AS203_07175